Pathway: Metabolic pathways - Pediococcus pentosaceus SL4 (part 2 of 3)
KEGG pathway ppen01100
Organism: Pediococcus pentosaceus SL4 (Prokaryotes > Bacteria > Bacilli > Pediococcus)
Projected from a reference pathway through KEGG orthologs, so not all of it need apply to this organism.

Phosphate acetyltransferase-acetate kinase pathway, acetyl-CoA => acetate (module M00579, complete in this genome)
2. Acetyl phosphate <=> Acetate. ATP + Acetate <=> ADP + Acetyl phosphate (R00315, EC 2.7.2.1). Catalysed by acetate kinase: T256_01770, T256_08980.

Reductive pentose phosphate cycle (Calvin cycle) (module M00165, partly present)
1. CO2 + D-Ribulose 1,5-bisphosphate <=> 3-Phospho-D-glycerate. Reaction R00024. No gene is listed for this step.
2. 3-Phospho-D-glycerate <=> 3-Phospho-D-glyceroyl phosphate. Reaction R01512 (T256_02725), as in step 7 of module M00001.
3. 3-Phospho-D-glyceroyl phosphate <=> D-Glyceraldehyde 3-phosphate. Reaction R01061 (T256_02720), as in step 6 of module M00001.
4. D-Glyceraldehyde 3-phosphate <=> Glycerone phosphate. Reaction R01015 (T256_02730), as in step 5 of module M00001.
5. D-Glyceraldehyde 3-phosphate + Glycerone phosphate <=> D-Fructose 1,6-bisphosphate. Reaction R01068 (T256_06675), as in step 4 of module M00001.
6. D-Fructose 1,6-bisphosphate <=> D-Fructose 6-phosphate. D-Fructose 1,6-bisphosphate + H2O <=> D-Fructose 6-phosphate + Orthophosphate (R00762, EC 3.1.3.11). Catalysed by fructose-1,6-bisphosphatase III: T256_00815.
7. D-Fructose 6-phosphate + D-Glyceraldehyde 3-phosphate <=> D-Erythrose 4-phosphate + D-Xylulose 5-phosphate. Reaction R01067 (T256_01010), as in step 8 of module M00004.
8. D-Erythrose 4-phosphate + Glycerone phosphate <=> Sedoheptulose 1,7-bisphosphate. Sedoheptulose 1,7-bisphosphate <=> Glycerone phosphate + D-Erythrose 4-phosphate (R01829, EC 4.1.2.13). Catalysed by fructose-bisphosphate aldolase, class II: T256_06675.
9. From the product of step 7: D-Erythrose 4-phosphate + D-Fructose 6-phosphate <=> Sedoheptulose 7-phosphate + D-Glyceraldehyde 3-phosphate. Reaction R08575 (T256_01015), as in step 7 of module M00004.
10. From the product of step 8: Sedoheptulose 1,7-bisphosphate <=> Sedoheptulose 7-phosphate. Reaction R01845. No gene is listed for this step.
11. Sedoheptulose 7-phosphate + D-Glyceraldehyde 3-phosphate <=> D-Ribose 5-phosphate + D-Xylulose 5-phosphate. Reaction R01641 (T256_01010), as in step 6 of module M00004.
12. D-Ribose 5-phosphate <=> D-Ribulose 5-phosphate. Reaction R01056 (T256_07440), as in step 5 of module M00004.
13. From the product of step 11: D-Xylulose 5-phosphate <=> D-Ribulose 5-phosphate. Reaction R01529 (T256_04075), as in step 4 of module M00004.
14. D-Ribulose 5-phosphate <=> D-Ribulose 1,5-bisphosphate. Reaction R01523. No gene is listed for this step.

Lysine biosynthesis, acetyl-DAP pathway, aspartate => lysine (module M00525, partly present)
1. L-Aspartate <=> 4-Phospho-L-aspartate. ATP + L-Aspartate <=> ADP + 4-Phospho-L-aspartate (R00480, EC 2.7.2.4). Catalysed by aspartate kinase: T256_00780.
2. 4-Phospho-L-aspartate <=> L-Aspartate 4-semialdehyde. L-Aspartate 4-semialdehyde + Orthophosphate + NADP+ <=> 4-Phospho-L-aspartate + NADPH + H+ (R02291, EC 1.2.1.11). Catalysed by aspartate-semialdehyde dehydrogenase: T256_00745.
3. L-Aspartate 4-semialdehyde <=> (2S,4S)-4-Hydroxy-2,3,4,5-tetrahydrodipicolinate. L-Aspartate 4-semialdehyde + Pyruvate <=> (2S,4S)-4-Hydroxy-2,3,4,5-tetrahydrodipicolinate + H2O (R10147, EC 4.3.3.7). Catalysed by 4-hydroxy-tetrahydrodipicolinate synthase: T256_00760.
4. (2S,4S)-4-Hydroxy-2,3,4,5-tetrahydrodipicolinate <=> 2,3,4,5-Tetrahydrodipicolinate. 2,3,4,5-Tetrahydrodipicolinate + NAD+ + H2O <=> (2S,4S)-4-Hydroxy-2,3,4,5-tetrahydrodipicolinate + NADH + H+ (R04198, EC 1.17.1.8). Catalysed by 4-hydroxy-tetrahydrodipicolinate reductase: T256_00755. Alternatively: 2,3,4,5-Tetrahydrodipicolinate + NADP+ + H2O <=> (2S,4S)-4-Hydroxy-2,3,4,5-tetrahydrodipicolinate + NADPH + H+ (R04199, EC 1.17.1.8). Catalysed by 4-hydroxy-tetrahydrodipicolinate reductase: T256_00755.
5. 2,3,4,5-Tetrahydrodipicolinate <=> N-Acetyl-L-2-amino-6-oxopimelate. Reaction R04364. No gene is listed for this step.
6. N-Acetyl-L-2-amino-6-oxopimelate <=> N6-Acetyl-LL-2,6-diaminoheptanedioate. N6-Acetyl-LL-2,6-diaminoheptanedioate + 2-Oxoglutarate <=> N-Acetyl-L-2-amino-6-oxopimelate + L-Glutamate (R04467, EC 2.6.1.-). Catalysed by aminotransferase: T256_00750.
7. N6-Acetyl-LL-2,6-diaminoheptanedioate <=> LL-2,6-Diaminoheptanedioate. N6-Acetyl-LL-2,6-diaminoheptanedioate + H2O <=> Acetate + LL-2,6-Diaminoheptanedioate (R02733, EC 3.5.1.47). Catalysed by N-acetyldiaminopimelate deacetylase: T256_00765.
8. LL-2,6-Diaminoheptanedioate <=> meso-2,6-Diaminoheptanedioate (R02735, EC 5.1.1.7). Catalysed by diaminopimelate epimerase: T256_00785.
9. meso-2,6-Diaminoheptanedioate <=> L-Lysine. meso-2,6-Diaminoheptanedioate <=> L-Lysine + CO2 (R00451, EC 4.1.1.20). Catalysed by diaminopimelate decarboxylase: T256_00775.

Lysine biosynthesis, succinyl-DAP pathway, aspartate => lysine (module M00016, partly present)
1. L-Aspartate <=> 4-Phospho-L-aspartate. Reaction R00480 (T256_00780), as in step 1 of module M00525.
2. 4-Phospho-L-aspartate <=> L-Aspartate 4-semialdehyde. Reaction R02291 (T256_00745), as in step 2 of module M00525.
3. L-Aspartate 4-semialdehyde <=> (2S,4S)-4-Hydroxy-2,3,4,5-tetrahydrodipicolinate. Reaction R10147 (T256_00760), as in step 3 of module M00525.
4. (2S,4S)-4-Hydroxy-2,3,4,5-tetrahydrodipicolinate <=> 2,3,4,5-Tetrahydrodipicolinate. Reaction R04198 (T256_00755), as in step 4 of module M00525. Alternatively: Reaction R04199 (T256_00755), as in step 4 of module M00525.
5. 2,3,4,5-Tetrahydrodipicolinate <=> N-Succinyl-2-L-amino-6-oxoheptanedioate. Succinyl-CoA + 2,3,4,5-Tetrahydrodipicolinate + H2O <=> CoA + N-Succinyl-2-L-amino-6-oxoheptanedioate (R04365, EC 2.3.1.117). Catalysed by 2,3,4,5-tetrahydropyridine-2,6-dicarboxylate N-succinyltransferase: T256_00770.
6. N-Succinyl-2-L-amino-6-oxoheptanedioate <=> N-Succinyl-LL-2,6-diaminoheptanedioate. Reaction R04475. No gene is listed for this step.
7. N-Succinyl-LL-2,6-diaminoheptanedioate <=> LL-2,6-Diaminoheptanedioate. N-Succinyl-LL-2,6-diaminoheptanedioate + H2O <=> Succinate + LL-2,6-Diaminoheptanedioate (R02734, EC 3.5.1.18). Catalysed by succinyl-diaminopimelate desuccinylase: T256_00645.
8. LL-2,6-Diaminoheptanedioate <=> meso-2,6-Diaminoheptanedioate. Reaction R02735 (T256_00785), as in step 8 of module M00525.
9. meso-2,6-Diaminoheptanedioate <=> L-Lysine. Reaction R00451 (T256_00775), as in step 9 of module M00525.

Pimeloyl-ACP biosynthesis, BioC-BioH pathway, malonyl-ACP => pimeloyl-ACP (module M00572, partly present)
1. Malonyl-[acyl-carrier protein] <=> Malonyl-[acp] methyl ester. Reaction R09543. No gene is listed for this step.
2. Malonyl-[acp] methyl ester <=> 3-Ketoglutaryl-[acp] methyl ester. Malonyl-[acp] methyl ester + Malonyl-[acyl-carrier protein] <=> 3-Ketoglutaryl-[acp] methyl ester + CO2 + Acyl-carrier protein (R10115, EC 2.3.1.179). Catalysed by 3-oxoacyl-[acyl-carrier-protein] synthase II: T256_04195.
3. 3-Ketoglutaryl-[acp] methyl ester <=> 3-Hydroxyglutaryl-[acp] methyl ester. 3-Ketoglutaryl-[acp] methyl ester + NADPH + H+ <=> 3-Hydroxyglutaryl-[acp] methyl ester + NADP+ (R10116, EC 1.1.1.100). Catalysed by 3-oxoacyl-[acyl-carrier protein] reductase: T256_04190, T256_04410, T256_06315.
4. 3-Hydroxyglutaryl-[acp] methyl ester <=> Enoylglutaryl-[acp] methyl ester. 3-Hydroxyglutaryl-[acp] methyl ester <=> Enoylglutaryl-[acp] methyl ester + H2O (R10117, EC 4.2.1.59). Catalysed by 3-hydroxyacyl-[acyl-carrier-protein] dehydratase: T256_04170, T256_04205.
5. Enoylglutaryl-[acp] methyl ester <=> Glutaryl-[acp] methyl ester. Enoylglutaryl-[acp] methyl ester + NADPH + H+ <=> Glutaryl-[acp] methyl ester + NADP+ (R10118, EC 1.3.1.10). Catalysed by enoyl-[acyl-carrier protein] reductase I: T256_04225.
6. Glutaryl-[acp] methyl ester <=> 3-Ketopimeloyl-[acp] methyl ester. Glutaryl-[acp] methyl ester + Malonyl-[acyl-carrier protein] <=> 3-Ketopimeloyl-[acp] methyl ester + CO2 + Acyl-carrier protein (R10119, EC 2.3.1.179). Catalysed by 3-oxoacyl-[acyl-carrier-protein] synthase II: T256_04195.
7. 3-Ketopimeloyl-[acp] methyl ester <=> 3-Hydroxypimeloyl-[acp] methyl ester. 3-Ketopimeloyl-[acp] methyl ester + NADPH + H+ <=> 3-Hydroxypimeloyl-[acp] methyl ester + NADP+ (R10120, EC 1.1.1.100). Catalysed by 3-oxoacyl-[acyl-carrier protein] reductase: T256_04190, T256_04410, T256_06315.
8. 3-Hydroxypimeloyl-[acp] methyl ester <=> Enoylpimeloyl-[acp] methyl ester. 3-Hydroxypimeloyl-[acp] methyl ester <=> Enoylpimeloyl-[acp] methyl ester + H2O (R10121, EC 4.2.1.59). Catalysed by 3-hydroxyacyl-[acyl-carrier-protein] dehydratase: T256_04170, T256_04205.
9. Enoylpimeloyl-[acp] methyl ester <=> Pimeloyl-[acyl-carrier protein] methyl ester. Enoylpimeloyl-[acp] methyl ester + NADPH + H+ <=> Pimeloyl-[acyl-carrier protein] methyl ester + NADP+ (R10122, EC 1.3.1.10). Catalysed by enoyl-[acyl-carrier protein] reductase I: T256_04225.
10. Pimeloyl-[acyl-carrier protein] methyl ester <=> Pimeloyl-[acyl-carrier protein]. Reaction R09725. No gene is listed for this step.

De novo pyrimidine biosynthesis, glutamine (+ PRPP) => UMP (module M00051, partly present)
1. L-Glutamine <=> Carbamoyl phosphate. 2 ATP + L-Glutamine + HCO3- + H2O <=> 2 ADP + Orthophosphate + L-Glutamate + Carbamoyl phosphate (R00575, EC 6.3.5.5). Catalysed by carbamoyl-phosphate synthase large subunit: T256_01670, T256_04615; carbamoyl-phosphate synthase small subunit: T256_01665, T256_04610.
2. Carbamoyl phosphate <=> N-Carbamoyl-L-aspartate. Carbamoyl phosphate + L-Aspartate <=> Orthophosphate + N-Carbamoyl-L-aspartate (R01397, EC 2.1.3.2). Catalysed by aspartate carbamoyltransferase catalytic subunit: T256_01655.
3. N-Carbamoyl-L-aspartate <=> (S)-Dihydroorotate. (S)-Dihydroorotate + H2O <=> N-Carbamoyl-L-aspartate (R01993, EC 3.5.2.3). Catalysed by dihydroorotase: T256_01660.
4. (S)-Dihydroorotate <=> Orotate. (S)-Dihydroorotate + NAD+ <=> Orotate + H+ + NADH (R01869, EC 1.3.1.14). Catalysed by dihydroorotate dehydrogenase (NAD+) catalytic subunit: T256_01675.
5. Orotate + 5-Phospho-alpha-D-ribose 1-diphosphate <=> Orotidine 5'-phosphate. Orotidine 5'-phosphate + Diphosphate <=> Orotate + 5-Phospho-alpha-D-ribose 1-diphosphate (R01870, EC 2.4.2.10). Catalysed by orotate phosphoribosyltransferase: T256_01650.
6. Orotidine 5'-phosphate <=> UMP. Orotidine 5'-phosphate <=> UMP + CO2 (R00965, EC 4.1.1.23). Catalysed by orotidine-5'-phosphate decarboxylase: T256_08245.

C5 isoprenoid biosynthesis, mevalonate pathway (module M00095, partly present)
1. Acetyl-CoA <=> Acetoacetyl-CoA. Reaction R00238. No gene is listed for this step.
2. Acetoacetyl-CoA + Acetyl-CoA <=> (S)-3-Hydroxy-3-methylglutaryl-CoA. (S)-3-Hydroxy-3-methylglutaryl-CoA + CoA <=> Acetyl-CoA + H2O + Acetoacetyl-CoA (R01978, EC 2.3.3.10). Catalysed by hydroxymethylglutaryl-CoA synthase: T256_04235.
3. (S)-3-Hydroxy-3-methylglutaryl-CoA <=> (R)-Mevalonate. Reaction R02082. No gene is listed for this step.
4. (R)-Mevalonate <=> (R)-5-Phosphomevalonate. ATP + (R)-Mevalonate <=> ADP + (R)-5-Phosphomevalonate (R02245, EC 2.7.1.36). Catalysed by mevalonate kinase: T256_04530.
5. (R)-5-Phosphomevalonate <=> (R)-5-Diphosphomevalonate. ATP + (R)-5-Phosphomevalonate <=> ADP + (R)-5-Diphosphomevalonate (R03245, EC 2.7.4.2). Catalysed by phosphomevalonate kinase: T256_04520.
6. (R)-5-Diphosphomevalonate <=> Isopentenyl diphosphate. ATP + (R)-5-Diphosphomevalonate <=> ADP + Orthophosphate + Isopentenyl diphosphate + CO2 (R01121, EC 4.1.1.33). Catalysed by diphosphomevalonate decarboxylase: T256_04525.
7. Isopentenyl diphosphate <=> Dimethylallyl diphosphate (R01123, EC 5.3.3.2). Catalysed by isopentenyl-diphosphate Delta-isomerase: T256_04515.

Cysteine biosynthesis, methionine => cysteine (module M00609, partly present)
1. L-Methionine <=> S-Adenosyl-L-methionine. Orthophosphate + Diphosphate + S-Adenosyl-L-methionine <=> ATP + L-Methionine + H2O (R00177, EC 2.5.1.6). Catalysed by S-adenosylmethionine synthetase: T256_03425.
2. S-Adenosyl-L-methionine <=> S-Adenosyl-L-homocysteine. Reaction R10404. No gene is listed for this step.
3. S-Adenosyl-L-homocysteine <=> S-Ribosyl-L-homocysteine. S-Adenosyl-L-homocysteine + H2O <=> S-Ribosyl-L-homocysteine + Adenine (R00194, EC 3.2.2.9). Catalysed by adenosylhomocysteine nucleosidase: T256_05785.
4. S-Ribosyl-L-homocysteine <=> L-Homocysteine. S-Ribosyl-L-homocysteine <=> (S)-4,5-Dihydroxypentane-2,3-dione + L-Homocysteine (R01291, EC 4.4.1.21). Catalysed by S-ribosylhomocysteine lyase: T256_08060.
5. L-Homocysteine <=> L-Cystathionine. Reaction R10305. No gene is listed for this step.
6. L-Cystathionine <=> L-Cysteine. Reaction R01001. No gene is listed for this step.

Ornithine-ammonia cycle (module M00978, partly present)
1. Ammonia <=> L-Glutamine. ATP + L-Glutamate + Ammonia <=> ADP + Orthophosphate + L-Glutamine (R00253, EC 6.3.1.2). Catalysed by glutamine synthetase: T256_03915.
2. L-Glutamine <=> Carbamoyl phosphate. Reaction R00575 (T256_01670, T256_04615, T256_01665, T256_04610), as in step 1 of module M00051.
3. Carbamoyl phosphate <=> L-Citrulline. Carbamoyl phosphate + L-Ornithine <=> Orthophosphate + L-Citrulline (R01398, EC 2.1.3.3). Catalysed by ornithine carbamoyltransferase: T256_08025.
4. L-Citrulline <=> N-(L-Arginino)succinate. Reaction R01954. No gene is listed for this step.
5. N-(L-Arginino)succinate <=> L-Arginine. Reaction R01086. No gene is listed for this step.
6. L-Arginine <=> CO2 + Ammonia. Reaction R13308. No gene is listed for this step.

Further reactions
  Fumarate <=> (S)-Malate. (S)-Malate <=> Fumarate + H2O (R01082, EC 4.2.1.2). Catalysed by fumarate hydratase, class II: T256_01170.
  2-Hydroxymuconate <=> gamma-Oxalocrotonate (R03966, EC 5.3.2.6). Catalysed by 4-oxalocrotonate tautomerase: T256_04460.
  2-Hydroxy-5-methyl-cis,cis-muconate <=> 2-Oxo-5-methyl-cis-muconate (R05389, EC 5.3.2.6). Catalysed by 4-oxalocrotonate tautomerase: T256_04460.
  Pyruvate <=> Oxaloacetate. ATP + Pyruvate + HCO3- <=> ADP + Orthophosphate + Oxaloacetate (R00344, EC 6.4.1.1). Catalysed by pyruvate carboxylase: T256_01350.
  Dihydropteroate <=> Dihydrofolate. ATP + Dihydropteroate + L-Glutamate <=> ADP + Orthophosphate + Dihydrofolate (R02237, EC 6.3.2.12, 6.3.2.17). Catalysed by dihydrofolate synthase / folylpolyglutamate synthase: T256_06365.
  Dihydrofolate <=> Tetrahydrofolate. Tetrahydrofolate + NAD+ <=> Dihydrofolate + NADH + H+ (R00936, EC 1.5.1.3). Catalysed by dihydrofolate reductase: T256_05255.
  Dihydrofolate <=> Tetrahydrofolate. Tetrahydrofolate + NADP+ <=> Dihydrofolate + NADPH + H+ (R00939, EC 1.5.1.3). Catalysed by dihydrofolate reductase: T256_05255.
  5'-Methylthioadenosine <=> 5-Methylthio-D-ribose. 5'-Methylthioadenosine + H2O <=> Adenine + 5-Methylthio-D-ribose (R01401, EC 3.2.2.9). Catalysed by adenosylhomocysteine nucleosidase: T256_05785.
  Pyruvate <=> (S)-2-Acetolactate. (S)-2-Acetolactate + CO2 <=> 2 Pyruvate (R00226, EC 2.2.1.6). Catalysed by acetolactate synthase I/II/III large subunit: T256_02115.
  2-Oxobutanoate <=> (S)-2-Aceto-2-hydroxybutanoate. Pyruvate + 2-Oxobutanoate <=> (S)-2-Aceto-2-hydroxybutanoate + CO2 (R08648, EC 2.2.1.6). Catalysed by acetolactate synthase I/II/III large subunit: T256_02115.
  5-Oxopentanoate <=> Glutarate. 5-Oxopentanoate + NAD+ + H2O <=> Glutarate + NADH + H+ (R02401, EC 1.2.1.20). Catalysed by succinate-semialdehyde dehydrogenase / glutarate-semialdehyde dehydrogenase: T256_08975.
  L-Histidinol phosphate <=> L-Histidinol. L-Histidinol phosphate + H2O <=> L-Histidinol + Orthophosphate (R03013, EC 3.1.3.15). Catalysed by histidinol-phosphatase (PHP family): T256_00625.
  D-Glycerate <=> 2-Phospho-D-glycerate. D-Glycerate + ATP <=> 2-Phospho-D-glycerate + ADP (R08572, EC 2.7.1.165). Catalysed by glycerate 2-kinase: T256_04670.
  L-Glutamate <=> L-Glutamyl-tRNA(Glu). tRNA(Glu) + L-Glutamate + ATP <=> L-Glutamyl-tRNA(Glu) + Diphosphate + AMP (R05578, EC 6.1.1.24). Catalysed by nondiscriminating glutamyl-tRNA synthetase: T256_07415.
  Glycine <=> Ammonia. Glycine + Tetrahydrofolate + NAD+ <=> 5,10-Methylenetetrahydrofolate + Ammonia + CO2 + NADH + H+ (R01221, EC 1.4.1.27). Catalysed by dihydrolipoyl dehydrogenase: T256_08720.
  Adenylyl-[sulfur-carrier protein] <=> Thiocarboxy-[sulfur-carrier protein]. [Enzyme]-S-sulfanylcysteine + Adenylyl-[sulfur-carrier protein] + Reduced acceptor <=> AMP + Thiocarboxy-[sulfur-carrier protein] + [Enzyme]-cysteine + Acceptor (R07461, EC 2.8.1.4). Catalysed by tRNA uracil 4-sulfurtransferase: T256_06380.
  4-Amino-5-hydroxymethyl-2-methylpyrimidine diphosphate + 2-(2-Carboxy-4-methylthiazol-5-yl)ethyl phosphate <=> Thiamin monophosphate. 4-Amino-5-hydroxymethyl-2-methylpyrimidine diphosphate + 2-(2-Carboxy-4-methylthiazol-5-yl)ethyl phosphate <=> Thiamin monophosphate + Diphosphate + CO2 (R10712, EC 2.5.1.3). Catalysed by thiamine-phosphate pyrophosphorylase: T256_03055.
  D-Xylulose <=> D-Xylulose 5-phosphate. ATP + D-Xylulose <=> ADP + D-Xylulose 5-phosphate (R01639, EC 2.7.1.17). Catalysed by xylulokinase: T256_01060.
  4-Methylbenzyl alcohol <=> p-Tolualdehyde. 4-Methylbenzyl alcohol + NAD+ <=> p-Tolualdehyde + NADH + H+ (R05282, EC 1.1.1.90). Catalysed by aryl-alcohol dehydrogenase: T256_00985.
  2-Methylbenzyl alcohol <=> 2-Methylbenzaldehyde. 2-Methylbenzyl alcohol + NAD+ <=> 2-Methylbenzaldehyde + NADH + H+ (R05348, EC 1.1.1.90). Catalysed by aryl-alcohol dehydrogenase: T256_00985.
  3-Methylbenzyl alcohol <=> 3-Methylbenzaldehyde. 3-Methylbenzyl alcohol + NAD+ <=> 3-Methylbenzaldehyde + NADH + H+ (R05347, EC 1.1.1.90). Catalysed by aryl-alcohol dehydrogenase: T256_00985.
  Nicotinate D-ribonucleotide <=> Deamino-NAD+. ATP + Nicotinate D-ribonucleotide <=> Diphosphate + Deamino-NAD+ (R03005, EC 2.7.7.18). Catalysed by nicotinate-nucleotide adenylyltransferase: nadD (T256_03750).
  Deamino-NAD+ <=> NAD+. ATP + Deamino-NAD+ + Ammonia <=> AMP + Diphosphate + NAD+ (R00189, EC 6.3.1.5). Catalysed by NAD+ synthase: nadE (T256_07530).
  Enzyme N6-(dihydrolipoyl)lysine <=> Enzyme N6-(lipoyl)lysine. Enzyme N6-(dihydrolipoyl)lysine + NAD+ <=> Enzyme N6-(lipoyl)lysine + NADH + H+ (R07618, EC 1.8.1.4). Catalysed by dihydrolipoyl dehydrogenase: T256_08720.
  D-Fructose 6-phosphate <=> D-Mannose 6-phosphate. D-Mannose 6-phosphate <=> D-Fructose 6-phosphate (R00772, EC 5.3.1.8). Catalysed by mannose-6-phosphate isomerase: T256_06585.
  4-(Cytidine 5'-diphospho)-2-C-methyl-D-erythritol <=> 2-Phospho-4-(cytidine 5'-diphospho)-2-C-methyl-D-erythritol. 4-(Cytidine 5'-diphospho)-2-C-methyl-D-erythritol + ATP <=> 2-Phospho-4-(cytidine 5'-diphospho)-2-C-methyl-D-erythritol + ADP (R05634, EC 2.7.1.148). Catalysed by 4-diphosphocytidyl-2-C-methyl-D-erythritol kinase: ipk (T256_01445).
  Anthraniloyl-CoA <=> 2-Methylquinolin-4-ol. Anthraniloyl-CoA + 2 Malonyl-CoA <=> 2-Methylquinolin-4-ol + 3 CO2 + 3 CoA (R12049, EC 2.3.1.-). Catalysed by acyl carrier protein: T256_04110, T256_04180.
  Thiamin monophosphate <=> Thiamine. Thiamin monophosphate + H2O <=> Thiamine + Orthophosphate (R02135, EC 3.1.3.100). Catalysed by ribosome biogenesis GTPase / thiamine phosphate phosphatase: T256_04070.
  Thiamine <=> Thiamin diphosphate. ATP + Thiamine <=> AMP + Thiamin diphosphate (R00619, EC 2.7.6.2). Catalysed by thiamine pyrophosphokinase: T256_04080.
  L-Threonine <=> 2-Oxobutanoate. L-Threonine <=> 2-Oxobutanoate + Ammonia (R00996, EC 4.3.1.19). Catalysed by threonine dehydratase: T256_00965.
  Ascorbate <=> L-Ascorbate 6-phosphate. Protein N(pi)-phospho-L-histidine + Ascorbate <=> Protein histidine + L-Ascorbate 6-phosphate (R07671, EC 2.7.1.194). Catalysed by ascorbate PTS system EIIA or EIIAB component: T256_00995; ascorbate PTS system EIIB component: T256_01000; ascorbate PTS system EIIC component: T256_01005.
  L-Ribulose 5-phosphate <=> D-Xylulose 5-phosphate (R05850, EC 5.1.3.4). Catalysed by L-ribulose-5-phosphate 4-epimerase: sgbE (T256_00950).
  L-Serine <=> Pyruvate. L-Serine <=> Pyruvate + Ammonia (R00220, EC 4.3.1.19). Catalysed by threonine dehydratase: T256_00965.
  Decaprenol phosphate + UDP-N-acetyl-D-glucosamine <=> GlcNAc-pyrophosphoryldecaprenol. UDP-N-acetyl-D-glucosamine + Decaprenol phosphate <=> UMP + GlcNAc-pyrophosphoryldecaprenol (R12075, EC 2.7.8.35). Catalysed by UDP-GlcNAc:undecaprenyl-phosphate/decaprenyl-phosphate GlcNAc-1-phosphate transferase: T256_02230.
  1D-myo-Inositol 3-phosphate <=> myo-Inositol. 1D-myo-Inositol 3-phosphate + H2O <=> myo-Inositol + Orthophosphate (R01187, EC 3.1.3.25). Catalysed by myo-inositol-1(or 4)-monophosphatase: T256_05695.
  (S)-1-Pyrroline-5-carboxylate <=> L-Proline. L-Proline + NADP+ <=> (S)-1-Pyrroline-5-carboxylate + NADPH + H+ (R01251, EC 1.5.1.2). Catalysed by pyrroline-5-carboxylate reductase: T256_07555.
  Dihydrolipoylprotein <=> Lipoylprotein. Dihydrolipoylprotein + NAD+ <=> Lipoylprotein + NADH + H+ (R03815, EC 1.8.1.4). Catalysed by dihydrolipoyl dehydrogenase: T256_08720.
  1-Acyl-sn-glycerol 3-phosphate <=> Phosphatidate. Phosphatidate + CoA <=> 1-Acyl-sn-glycerol 3-phosphate + Acyl-CoA (R02241, EC 2.3.1.51). Catalysed by 1-acyl-sn-glycerol-3-phosphate acyltransferase: T256_04260.
  (S)-1-Pyrroline-5-carboxylate <=> L-Proline. L-Proline + NAD+ <=> (S)-1-Pyrroline-5-carboxylate + NADH + H+ (R01248, EC 1.5.1.2). Catalysed by pyrroline-5-carboxylate reductase: T256_07555.
  Succinate semialdehyde <=> Succinate. Succinate semialdehyde + NAD+ + H2O <=> Succinate + NADH + H+ (R00713, EC 1.2.1.16). Catalysed by succinate-semialdehyde dehydrogenase / glutarate-semialdehyde dehydrogenase: T256_08975.
  Succinate semialdehyde <=> Succinate. Succinate semialdehyde + NADP+ + H2O <=> Succinate + NADPH + H+ (R00714, EC 1.2.1.16, 1.2.1.79). Catalysed by succinate-semialdehyde dehydrogenase / glutarate-semialdehyde dehydrogenase: T256_08975.
  Benzyl alcohol <=> Benzaldehyde. Benzyl alcohol + NAD+ <=> Benzaldehyde + NADH + H+ (R01763, EC 1.1.1.90). Catalysed by aryl-alcohol dehydrogenase: T256_00985.
  Phosphatidate <=> CDP-diacylglycerol. CTP + Phosphatidate <=> Diphosphate + CDP-diacylglycerol (R01799, EC 2.7.7.41). Catalysed by phosphatidate cytidylyltransferase: T256_04305.
  D-Glucose 1-phosphate <=> D-Glucose 6-phosphate (R08639, EC 5.4.2.2). Catalysed by phosphoglucomutase: T256_02340.
  UDP-N-acetyl-alpha-D-glucosamine <=> UDP-N-acetyl-D-mannosamine (R00420, EC 5.1.3.14). Catalysed by UDP-N-acetylglucosamine 2-epimerase (non-hydrolysing): T256_03215.
  UDP-alpha-D-galactose <=> UDP-alpha-D-galactofuranose (R00505, EC 5.4.99.9). Catalysed by UDP-galactopyranose mutase: T256_03125.
  D-Ribose 5-phosphate <=> 5-Phospho-alpha-D-ribose 1-diphosphate. ATP + D-Ribose 5-phosphate <=> AMP + 5-Phospho-alpha-D-ribose 1-diphosphate (R01049, EC 2.7.6.1). Catalysed by ribose-phosphate pyrophosphokinase: T256_01565, T256_05750.
  2-Oxoadipate <=> Glutaryl-CoA. 2-Oxoadipate + CoA + NAD+ <=> Glutaryl-CoA + CO2 + NADH + H+ (R01933, EC 1.2.1.-). Catalysed by dihydrolipoyl dehydrogenase: T256_08720.
  Malonyl-[acyl-carrier protein] + Hexadecanoyl-[acp] <=> 3-Oxostearoyl-[acp]. Hexadecanoyl-[acp] + Malonyl-[acyl-carrier protein] <=> 3-Oxostearoyl-[acp] + Acyl-carrier protein + CO2 (R07762, EC 2.3.1.179). Catalysed by 3-oxoacyl-[acyl-carrier-protein] synthase II: T256_04195.
  3-Oxostearoyl-[acp] <=> (3R)-3-Hydroxyoctadecanoyl-[acyl-carrier protein]. 3-Oxostearoyl-[acp] + NADPH + H+ <=> (3R)-3-Hydroxyoctadecanoyl-[acyl-carrier protein] + NADP+ (R07763, EC 1.1.1.100). Catalysed by 3-oxoacyl-[acyl-carrier protein] reductase: T256_04190, T256_04410, T256_06315.
  (3R)-3-Hydroxyoctadecanoyl-[acyl-carrier protein] <=> (2E)-Octadecenoyl-[acp]. (3R)-3-Hydroxyoctadecanoyl-[acyl-carrier protein] <=> (2E)-Octadecenoyl-[acp] + H2O (R07764, EC 2.3.1.-, 4.2.1.-). Catalysed by 3-hydroxyacyl-[acyl-carrier-protein] dehydratase: T256_04170, T256_04205.
  (2E)-Octadecenoyl-[acp] <=> Octadecanoyl-[acyl-carrier protein]. (2E)-Octadecenoyl-[acp] + NADH + H+ <=> Octadecanoyl-[acyl-carrier protein] + NAD+ (R07765, EC 1.3.1.9). Catalysed by enoyl-[acyl-carrier protein] reductase I: T256_04225.
  Octanoic acid <=> [Lipoyl-carrier protein E2]-N6-octanoyl-L-lysine. ATP + Octanoic acid + Lipoyl-carrier protein E2 <=> [Lipoyl-carrier protein E2]-N6-octanoyl-L-lysine + AMP + Diphosphate (R12429, EC 6.3.1.20). Catalysed by lipoate---protein ligase: T256_08740.
  CoA <=> Acyl-carrier protein. CoA + Apo-[acyl-carrier protein] <=> Adenosine 3',5'-bisphosphate + Acyl-carrier protein (R01625, EC 2.7.8.7). Catalysed by holo-[acyl-carrier protein] synthase: T256_07700.
  Propanoyl-CoA <=> Propanoyl phosphate. Propanoyl-CoA + Orthophosphate <=> Propanoyl phosphate + CoA (R00921, EC 2.3.1.8). Catalysed by phosphate acetyltransferase: eutD.
  L-Glutamate <=> L-Glutamine. L-Glutamine + H2O <=> L-Glutamate + Ammonia (R00256, EC 3.5.1.2, 6.3.5.5). Catalysed by carbamoyl-phosphate synthase large subunit: T256_01670, T256_04615; carbamoyl-phosphate synthase small subunit: T256_01665, T256_04610; phosphoribosylformylglycinamidine synthase subunit PurQ / glutaminase: T256_07230.
  L-Glutamate <=> D-Glutamate (R00260, EC 5.1.1.3). Catalysed by glutamate racemase: T256_06200.
  Ammonia <=> Carbamoyl phosphate. ATP + Ammonia + HCO3- <=> ADP + Carbamoyl phosphate + H2O (R00150, EC 2.7.2.2). Catalysed by carbamate kinase: T256_01080, T256_08020.
  L-Aspartate <=> D-Aspartate (R00491, EC 5.1.1.13). Catalysed by aspartate racemase: T256_03530.
  (S)-Lactate <=> (R)-Lactate (R01450, EC 5.1.2.1). Catalysed by lactate racemase: T256_08335.
  Pyruvate <=> Acetyl phosphate. Pyruvate + Orthophosphate + Oxygen <=> Acetyl phosphate + Hydrogen peroxide + CO2 (R00207, EC 1.2.3.3). Catalysed by pyruvate oxidase: T256_03415, T256_06175.
  Acetyl phosphate <=> Acetate. Acetyl phosphate + H2O <=> Acetate + Orthophosphate (R00317, EC 3.6.1.7). Catalysed by acylphosphatase: T256_03805.
  Pyruvate <=> Acetyl-CoA. Pyruvate + CoA + NAD+ <=> Acetyl-CoA + CO2 + NADH + H+ (R00209, EC 1.2.1.104). Catalysed by pyruvate dehydrogenase E1 component subunit alpha: T256_08735; pyruvate dehydrogenase E1 component subunit beta: T256_08730; dihydrolipoyl dehydrogenase: T256_08720; pyruvate dehydrogenase E2 component (dihydrolipoyllysine-residue acetyltransferase): T256_08725.
  Pyruvate <=> (S)-Lactate. (S)-Lactate + NAD+ <=> Pyruvate + NADH + H+ (R00703, EC 1.1.1.27). Catalysed by L-lactate dehydrogenase: T256_01210, ldh (T256_07670).
  Pyruvate <=> (R)-Lactate. (R)-Lactate + NAD+ <=> Pyruvate + NADH + H+ (R00704, EC 1.1.1.28). Catalysed by D-lactate dehydrogenase: T256_04275.
  D-Alanine <=> D-Alanyl-D-alanine. ATP + 2 D-Alanine <=> ADP + Orthophosphate + D-Alanyl-D-alanine (R01150, EC 6.3.2.4). Catalysed by D-alanine-D-alanine ligase: T256_06425.
  D-Alanine <=> O-D-Alanyl-poly(ribitol phosphate). ATP + D-Alanine + Poly(ribitol phosphate) <=> AMP + Diphosphate + O-D-Alanyl-poly(ribitol phosphate) (R02718, EC 6.1.1.13). Catalysed by D-alanine--poly(phosphoribitol) ligase subunit 1: T256_07850; D-alanine--poly(phosphoribitol) ligase subunit 2: T256_07840.
  L-Cysteine + [Enzyme]-cysteine <=> [Enzyme]-S-sulfanylcysteine. [Enzyme]-cysteine + L-Cysteine <=> [Enzyme]-S-sulfanylcysteine + L-Alanine (R07460, EC 2.8.1.7). Catalysed by cysteine desulfurase: T256_05780, T256_06385.
  Phosphoenolpyruvate <=> Pyruvate. Nucleoside triphosphate + Pyruvate <=> NDP + Phosphoenolpyruvate (R02320, EC 2.7.1.40). Catalysed by pyruvate kinase: T256_05370.
  2-Oxoglutarate <=> Succinyl-CoA. 2-Oxoglutarate + CoA + NAD+ <=> Succinyl-CoA + CO2 + NADH + H+ (R08549, EC 1.2.1.105). Catalysed by dihydrolipoyl dehydrogenase: T256_08720.
  D-Glutamate <=> D-Glutamine. D-Glutamine + H2O <=> D-Glutamate + Ammonia (R01579, EC 3.5.1.2). Catalysed by phosphoribosylformylglycinamidine synthase subunit PurQ / glutaminase: T256_07230.
  (S)-Malate <=> (S)-Lactate. (S)-Malate <=> (S)-Lactate + CO2 (R11074, EC 4.1.1.101). Catalysed by malolactic enzyme: T256_07955.
  GTP <=> Guanosine 3'-diphosphate 5'-triphosphate. ATP + GTP <=> AMP + Guanosine 3'-diphosphate 5'-triphosphate (R00429, EC 2.7.6.5). Catalysed by GTP diphosphokinase / guanosine-3',5'-bis(diphosphate) 3'-diphosphatase: T256_05510; GTP pyrophosphokinase: T256_05930, T256_08185.
  Guanosine 3'-diphosphate 5'-triphosphate <=> Guanosine 3',5'-bis(diphosphate). Guanosine 3'-diphosphate 5'-triphosphate + H2O <=> Guanosine 3',5'-bis(diphosphate) + Orthophosphate (R03409, EC 3.6.1.11, 3.6.1.40). Catalysed by exopolyphosphatase / guanosine-5'-triphosphate,3'-diphosphate pyrophosphatase: T256_01390.
  Guanosine 3',5'-bis(diphosphate) <=> GDP. Guanosine 3',5'-bis(diphosphate) + H2O <=> GDP + Diphosphate (R00336, EC 3.1.7.2). Catalysed by GTP diphosphokinase / guanosine-3',5'-bis(diphosphate) 3'-diphosphatase: T256_05510.
  GDP <=> GTP. GTP + Pyruvate <=> GDP + Phosphoenolpyruvate (R00430, EC 2.7.1.40). Catalysed by pyruvate kinase: T256_05370.
  Guanine <=> GMP. GMP + Diphosphate <=> Guanine + 5-Phospho-alpha-D-ribose 1-diphosphate (R01229, EC 2.4.2.22, 2.4.2.8). Catalysed by hypoxanthine phosphoribosyltransferase: T256_07630; xanthine phosphoribosyltransferase: T256_06795.
  Xanthine <=> Xanthosine 5'-phosphate. Xanthosine 5'-phosphate + Diphosphate <=> Xanthine + 5-Phospho-alpha-D-ribose 1-diphosphate (R02142, EC 2.4.2.22, 2.4.2.8). Catalysed by hypoxanthine phosphoribosyltransferase: T256_07630; xanthine phosphoribosyltransferase: T256_06795.
  dGTP <=> dGMP. dGTP + H2O <=> dGMP + Diphosphate (R01855, EC 3.6.1.-). Catalysed by XTP/dITP diphosphohydrolase: T256_06195.
  GTP <=> dGTP. GTP + Formate <=> dGTP + CO2 + H2O (R11633, EC 1.1.98.6). Catalysed by ribonucleoside-triphosphate reductase (formate): T256_02845.
  Dihydrofolate <=> Folate. Dihydrofolate + NAD+ <=> Folate + NADH + H+ (R02235, EC 1.5.1.3). Catalysed by dihydrofolate reductase: T256_05255.
  Folate <=> Tetrahydrofolate. Tetrahydrofolate + 2 NAD+ <=> Folate + 2 NADH + 2 H+ (R00937, EC 1.5.1.3). Catalysed by dihydrofolate reductase: T256_05255.
  Folinic acid <=> 5,10-Methenyltetrahydrofolate. ATP + Folinic acid + H+ <=> ADP + Orthophosphate + 5,10-Methenyltetrahydrofolate (R02301, EC 6.3.3.2). Catalysed by 5-formyltetrahydrofolate cyclo-ligase: T256_03865.
  Tetrahydrofolate <=> 10-Formyltetrahydrofolate. L-Methionyl-tRNA + 10-Formyltetrahydrofolate <=> Tetrahydrofolate + N-Formylmethionyl-tRNA (R03940, EC 2.1.2.9). Catalysed by methionyl-tRNA formyltransferase: T256_04050.
  Tetrahydrofolate <=> 5,10-Methenyltetrahydrofolate. 5'-Phosphoribosylglycinamide + 5,10-Methenyltetrahydrofolate + H2O <=> 5'-Phosphoribosyl-N-formylglycinamide + Tetrahydrofolate (R04326, EC 2.1.2.2). Catalysed by phosphoribosylglycinamide formyltransferase 1: T256_07210.
  Folate <=> Tetrahydrofolate. Tetrahydrofolate + 2 NADP+ <=> Folate + 2 NADPH + 2 H+ (R00940, EC 1.5.1.3). Catalysed by dihydrofolate reductase: T256_05255.
  Dihydrofolate <=> Folate. Dihydrofolate + NADP+ <=> Folate + NADPH + H+ (R02236, EC 1.5.1.3). Catalysed by dihydrofolate reductase: T256_05255.
  AMP <=> Adenine. AMP + Diphosphate <=> Adenine + 5-Phospho-alpha-D-ribose 1-diphosphate (R00190, EC 2.4.2.7). Catalysed by adenine phosphoribosyltransferase: T256_05555.
  P1,P4-Bis(5'-adenosyl)tetraphosphate <=> ATP. P1,P4-Bis(5'-adenosyl)tetraphosphate + H2O <=> ATP + AMP (R00184, EC 3.6.1.17). Catalysed by bis(5'-nucleosidyl)-tetraphosphatase: T256_02005.
  dATP <=> dADP. dATP + Pyruvate <=> dADP + Phosphoenolpyruvate (R01138, EC 2.7.1.40). Catalysed by pyruvate kinase: T256_05370.
  dADP <=> dAMP. ATP + dAMP <=> ADP + dADP (R01547, EC 2.7.4.3). Catalysed by adenylate kinase: T256_06905.
  ATP <=> dATP. ATP + Formate <=> dATP + CO2 + H2O (R11634, EC 1.1.98.6). Catalysed by ribonucleoside-triphosphate reductase (formate): T256_02845.
  L-Methionine <=> L-Methionine S-oxide. L-Methionine + Thioredoxin disulfide + H2O <=> L-Methionine S-oxide + Thioredoxin (R02025, EC 1.8.4.14). Catalysed by L-methionine (R)-S-oxide reductase: T256_06395.
  1-(5'-Phosphoribosyl)-5-amino-4-imidazolecarboxamide <=> 5-Amino-4-imidazolecarboxyamide. 1-(5'-Phosphoribosyl)-5-amino-4-imidazolecarboxamide + Diphosphate <=> 5-Amino-4-imidazolecarboxyamide + 5-Phospho-alpha-D-ribose 1-diphosphate (R04378, EC 2.4.2.7). Catalysed by adenine phosphoribosyltransferase: T256_05555.
  Hypoxanthine <=> Adenine. Adenine + H2O <=> Hypoxanthine + Ammonia (R01244, EC 3.5.4.2). Catalysed by adenine deaminase: T256_02960; adenine deaminase: T256_02950.
  IMP <=> Hypoxanthine. IMP + Diphosphate <=> Hypoxanthine + 5-Phospho-alpha-D-ribose 1-diphosphate (R01132, EC 2.4.2.8). Catalysed by hypoxanthine phosphoribosyltransferase: T256_07630.
  IMP <=> GMP. IMP + Ammonia + NADP+ <=> GMP + NADPH + H+ (R01134, EC 1.7.1.7). Catalysed by GMP reductase: T256_03205.
